Exchange and demand reactions in Inquilinus limosus DSM 16000
Subsystem of 1122125.13 (emmamglass/ProbioticsAndWomensHealth), a genome-scale metabolic model of Inquilinus limosus DSM 16000. It holds 46 reactions.

Boundary reactions, extracellular, both ways: L-Leucine; BIOT; Citrate; L-Methionine; Phosphate; Adenosine; Fe2+; Choline; L-Tyrosine; Thiamin; Cl-; Nicotinamide; L-Cysteine; Riboflavin; K+; Folate; Mn2+; Nitrate; Co2+; Ca2+; L-Tryptophan; Pyridoxol; L-Histidine; Na+; Mg; L-Phenylalanine; Nitrite; Isocitrate; H2O; H+; L-Alanine; L-Arginine; L-Asparagine; L-Aspartate; L-Glutamine; L-Glutamate; Glycine; L-Isoleucine; L-Lysine; L-Proline; L-Serine; L-Threonine; L-Valine; D-Glucose; Ubiquinone-8.

Boundary reactions, cytosol, leaves the system: Biomass.